Path2Models BMID000000141779: Tryptophan metabolism
Organism: Streptococcus pyogenes serotype M28 (strain MGAS6180)
4 reactions and 5 genes.
The model assigns no subsystems; reactions are grouped by the KEGG pathway of their KEGG reaction, so a group may be only a fragment of its pathway. Arrows are two-way because the pipeline did not curate directions.

reaction | equation | compartment | EC | gene rule | PMID
MNXR341_i: Acetyl-CoA:acetyl-CoA C-acetyltransferase | CoA + acetoacetyl-CoA(4-) <=> 2 acetyl-CoA(4-) | intracellular | 2.3.1.16, 2.3.1.9 | M28_Spy0117 or M28_Spy0420 or M28_Spy1385 | -
MNXR55042_i: Indole-3-acetamide amidohydrolase | H2O + indole-3-acetamide <=> NH4(+) + indole-3-acetate | intracellular | 3.5.1.4 | M28_Spy0685 or MetaCyc_GHAD_738_MONOMER | -
MNXR4558_i: R04293 | H2O + quinolinate(2-) <=> cis,cis-2-amino-3-(3-oxoprop-1-enyl)but-2-enedioate | intracellular | - | - | -
MNXR1863_i: (S)-3-Hydroxybutanoyl-CoA hydro-lyase | H2O + crotonoyl-CoA(4-) <=> (S)-3-hydroxybutanoyl-CoA(4-) | intracellular | 4.2.1.-, 4.2.1.116, 4.2.1.17, 4.2.1.55 | - | -

Genes: M28_Spy0117, M28_Spy0420, M28_Spy1385, M28_Spy0685, MetaCyc_GHAD_738_MONOMER